Glycolysis / Gluconeogenesis in an organism or community that the file does not name
Subsystem of Tepidimicrobiaceae_MAG_05_testmultiplegenomes (TheMEMOLab/SalmonMicrobialGenomeAtlas_SMGA), a genome-scale metabolic model of an organism or community that the file does not name. It holds 12 reactions and 13 genes.
The model file names no subsystems; reactions are grouped by the subsystem or pathway that their identifiers have in BiGG, VMH, KEGG or MetaCyc, so a group may be only a fragment of its pathway.

1. Acetate CoA ligase ADP forming (R_rxn00172), EC 6.2.1.13
   ATP + CoA + Acetate -> ADP + Phosphate + Acetyl-CoA  (cytosol)
   Genes: unknown gene

2. ATP oxaloacetate carboxy lyase transphosphorylatingphosphoenolpyruvate forming (R_rxn00247), EC 4.1.1.49
   ATP + Oxaloacetate -> ADP + CO2 + Phosphoenolpyruvate  (cytosol)
   Genes: Tepidimicrobiaceae_MAG_05__testmultiplegenomes.RAST.CDS.1015

3. ATP pyruvate 2 O phosphotransferase (R_rxn00148), EC 2.7.1.40
   H+ + ADP + Phosphoenolpyruvate -> ATP + Pyruvate  (cytosol)
   Genes: Tepidimicrobiaceae_MAG_05__testmultiplegenomes.RAST.CDS.1484 or Tepidimicrobiaceae_MAG_05__testmultiplegenomes.RAST.CDS.173

4. S Lactate NAD plus oxidoreductase (R_rxn00499), EC 1.1.1.27
   NAD+ + L-Lactate <-> H+ + NADH + Pyruvate  (cytosol)
   Genes: Tepidimicrobiaceae_MAG_05__testmultiplegenomes.RAST.CDS.1467

5. 2 phospho D glycerate hydro lyase phosphoenolpyruvate forming (R_rxn00459), EC 4.2.1.11
   D-Glycerate 2-phosphate <-> H2O + Phosphoenolpyruvate  (cytosol)
   Genes: Tepidimicrobiaceae_MAG_05__testmultiplegenomes.RAST.CDS.1360

6. ethanol NAD plus oxidoreductase (R_rxn00543), EC 1.1.1.1, 1.1.1.71
   NAD+ + Ethanol <-> H+ + NADH + Acetaldehyde  (cytosol)
   Genes: Tepidimicrobiaceae_MAG_05__testmultiplegenomes.RAST.CDS.234

7. alpha D Glucose 1 phosphate 1 6 phosphomutase (R_rxn00704), EC 5.4.2.2, 5.4.2.5
   D-Glucose 6-phosphate -> D-Glucose 1-phosphate  (cytosol)
   Genes: unknown gene

8. D glyceraldehyde 3 phosphate aldose ketose isomerase (R_rxn00747), EC 5.3.1.1
   Glyceraldehyde 3-phosphate <-> Dihydroxyacetone phosphate  (cytosol)
   Genes: Tepidimicrobiaceae_MAG_05__testmultiplegenomes.RAST.CDS.1362

9. D glyceraldehyde 3 phosphate NAD plus oxidoreductase phosphorylating (R_rxn00781), EC 1.2.1.12, 1.2.1.59
   Phosphate + NAD+ + Glyceraldehyde 3-phosphate <-> H+ + NADH + 3-Phospho-D-glyceroyl phosphate  (cytosol)
   Genes: Tepidimicrobiaceae_MAG_05__testmultiplegenomes.RAST.CDS.1364

10. ATP 3 phospho D glycerate 1 phosphotransferase (R_rxn01100), EC 2.7.2.3
   ATP + 3-Phospho-D-glycerate <-> ADP + 3-Phospho-D-glyceroyl phosphate  (cytosol)
   Genes: Tepidimicrobiaceae_MAG_05__testmultiplegenomes.RAST.CDS.1363

11. 2 Phospho D glycerate 2 3 phosphomutase (R_rxn01106), EC 5.4.2.1, 5.4.2.11, 5.4.2.12
   D-Glycerate 2-phosphate <-> 3-Phospho-D-glycerate  (cytosol)
   Genes: Tepidimicrobiaceae_MAG_05__testmultiplegenomes.RAST.CDS.283 or Tepidimicrobiaceae_MAG_05__testmultiplegenomes.RAST.CDS.1361

12. beta D Glucose 6 phosphate ketol isomerase (R_rxn02380), EC 5.3.1.9
   Beta D glucose 6 phosphate <-> D-Fructose 6-phosphate  (cytosol)
   Genes: Tepidimicrobiaceae_MAG_05__testmultiplegenomes.RAST.CDS.998 or Tepidimicrobiaceae_MAG_05__testmultiplegenomes.RAST.CDS.2167

Genes: Tepidimicrobiaceae_MAG_05__testmultiplegenomes.RAST.CDS.1484, Tepidimicrobiaceae_MAG_05__testmultiplegenomes.RAST.CDS.173, Tepidimicrobiaceae_MAG_05__testmultiplegenomes.RAST.CDS.1015, Tepidimicrobiaceae_MAG_05__testmultiplegenomes.RAST.CDS.1360, Tepidimicrobiaceae_MAG_05__testmultiplegenomes.RAST.CDS.1467, Tepidimicrobiaceae_MAG_05__testmultiplegenomes.RAST.CDS.234, Tepidimicrobiaceae_MAG_05__testmultiplegenomes.RAST.CDS.1362, Tepidimicrobiaceae_MAG_05__testmultiplegenomes.RAST.CDS.1364, Tepidimicrobiaceae_MAG_05__testmultiplegenomes.RAST.CDS.1363, Tepidimicrobiaceae_MAG_05__testmultiplegenomes.RAST.CDS.283, Tepidimicrobiaceae_MAG_05__testmultiplegenomes.RAST.CDS.1361, Tepidimicrobiaceae_MAG_05__testmultiplegenomes.RAST.CDS.998, Tepidimicrobiaceae_MAG_05__testmultiplegenomes.RAST.CDS.2167